stachyose degradation in an organism or community that the file does not name
Subsystem of ViNE_precursor (diCenzo-GC/ViNE_Reconstruction), a genome-scale metabolic model of an organism or community that the file does not name. It holds 33 reactions and 125 genes.

reaction | equation | compartment | EC | gene rule | PMID
Leave_GALACTURIDYLYLTRANS-RXN_C: UDP-glucose—hexose-1-phosphate uridylyltransferase | Leave_UDP-GLUCOSE + Leave_GALACTOSE-1P -> Leave_UDP-GALACTOSE + Leave_GLC-1-P | C | - | Leave_MtrunA17Chr6g0461511 or Leave_MtrunA17Chr6g0461471 | -
Leave_RXN-11501_C: RXN-11501 | Leave_WATER + Leave_CPD-170 -> Leave_CPD-1099 + Leave_ALPHA-D-GALACTOSE | C | - | Leave_MtrunA17Chr3g0116641 or Leave_MtrunA17Chr4g0058701 or Leave_MtrunA17Chr1g0173521 or Leave_MtrunA17Chr7g0257731 or Leave_MtrunA17Chr7g0257741 or Leave_MtrunA17Chr5g0447201 | -
Leave_UTPHEXPURIDYLYLTRANS-RXN_C: UTP—hexose-1-phosphate uridylyltransferase | Leave_PROTON + Leave_UTP + Leave_GALACTOSE-1P -> Leave_UDP-GALACTOSE + Leave_PPI | C | - | Leave_MtrunA17Chr6g0461511 or Leave_MtrunA17Chr6g0461471 or Leave_MtrunA17Chr3g0109761 or Leave_MtrunA17Chr3g0109771 | -
Leave_RXN-11501_H: RXN-11501 | Leave_WATER + Leave_CPD-170 -> Leave_CPD-1099 + Leave_ALPHA-D-GALACTOSE | H | - | Leave_MtrunA17Chr3g0116641 or Leave_MtrunA17Chr4g0058701 or Leave_MtrunA17Chr1g0173521 or Leave_MtrunA17Chr7g0257731 or Leave_MtrunA17Chr7g0257741 or Leave_MtrunA17Chr5g0447201 | -
Root_GALACTURIDYLYLTRANS-RXN_C: UDP-glucose—hexose-1-phosphate uridylyltransferase | Root_UDP-GLUCOSE + Root_GALACTOSE-1P -> Root_UDP-GALACTOSE + Root_GLC-1-P | C | - | Root_MtrunA17Chr6g0461511 or Root_MtrunA17Chr6g0461471 | -
Root_RXN-11501_C: RXN-11501 | Root_WATER + Root_CPD-170 -> Root_CPD-1099 + Root_ALPHA-D-GALACTOSE | C | - | Root_MtrunA17Chr3g0116641 or Root_MtrunA17Chr4g0058701 or Root_MtrunA17Chr1g0173521 or Root_MtrunA17Chr7g0257731 or Root_MtrunA17Chr7g0257741 or Root_MtrunA17Chr5g0447201 | -
Root_UTPHEXPURIDYLYLTRANS-RXN_C: UTP—hexose-1-phosphate uridylyltransferase | Root_PROTON + Root_UTP + Root_GALACTOSE-1P -> Root_PPI + Root_UDP-GALACTOSE | C | - | Root_MtrunA17Chr6g0461511 or Root_MtrunA17Chr6g0461471 or Root_MtrunA17Chr3g0109761 or Root_MtrunA17Chr3g0109771 | -
Root_RXN-11501_H: RXN-11501 | Root_WATER + Root_CPD-170 -> Root_CPD-1099 + Root_ALPHA-D-GALACTOSE | H | - | Root_MtrunA17Chr3g0116641 or Root_MtrunA17Chr4g0058701 or Root_MtrunA17Chr1g0173521 or Root_MtrunA17Chr7g0257731 or Root_MtrunA17Chr7g0257741 or Root_MtrunA17Chr5g0447201 | -
NoduleI_GALACTURIDYLYLTRANS-RXN_C: UDP-glucose—hexose-1-phosphate uridylyltransferase | NoduleI_UDP-GLUCOSE + NoduleI_GALACTOSE-1P -> NoduleI_UDP-GALACTOSE + NoduleI_GLC-1-P | C | - | NoduleI_MtrunA17Chr6g0461511 or NoduleI_MtrunA17Chr6g0461471 | -
NoduleI_RXN-11501_C: RXN-11501 | NoduleI_WATER + NoduleI_CPD-170 -> NoduleI_CPD-1099 + NoduleI_ALPHA-D-GALACTOSE | C | - | NoduleI_MtrunA17Chr3g0116641 or NoduleI_MtrunA17Chr4g0058701 or NoduleI_MtrunA17Chr1g0173521 or NoduleI_MtrunA17Chr7g0257731 or NoduleI_MtrunA17Chr7g0257741 or NoduleI_MtrunA17Chr5g0447201 | -
NoduleI_UTPHEXPURIDYLYLTRANS-RXN_C: UTP—hexose-1-phosphate uridylyltransferase | NoduleI_PROTON + NoduleI_UTP + NoduleI_GALACTOSE-1P -> NoduleI_UDP-GALACTOSE + NoduleI_PPI | C | - | NoduleI_MtrunA17Chr6g0461511 or NoduleI_MtrunA17Chr6g0461471 or NoduleI_MtrunA17Chr3g0109761 or NoduleI_MtrunA17Chr3g0109771 | -
NoduleI_RXN-11501_H: RXN-11501 | NoduleI_WATER + NoduleI_CPD-170 -> NoduleI_CPD-1099 + NoduleI_ALPHA-D-GALACTOSE | H | - | NoduleI_MtrunA17Chr3g0116641 or NoduleI_MtrunA17Chr4g0058701 or NoduleI_MtrunA17Chr1g0173521 or NoduleI_MtrunA17Chr7g0257731 or NoduleI_MtrunA17Chr7g0257741 or NoduleI_MtrunA17Chr5g0447201 | -
NoduleI_RXN-11502_H: RXN-11502 | NoduleI_WATER + NoduleI_CPD-1099 -> NoduleI_SUCROSE + NoduleI_ALPHA-D-GALACTOSE | H | - | NoduleI_MtrunA17Chr4g0058701 or NoduleI_MtrunA17Chr1g0188751 or NoduleI_MtrunA17Chr7g0257731 or NoduleI_MtrunA17Chr7g0257741 or NoduleI_MtrunA17Chr6g0485451 or NoduleI_MtrunA17Chr1g0173521 or NoduleI_MtrunA17Chr6g0449521 or NoduleI_MtrunA17Chr6g0478231 or NoduleI_MtrunA17Chr7g0245111 or NoduleI_MtrunA17Chr1g0188761 or NoduleI_MtrunA17Chr3g0116641 or NoduleI_MtrunA17Chr8R0237870 or NoduleI_MtrunA17Chr8R0237910 or NoduleI_MtrunA17Chr8g0381451 or NoduleI_MtrunA17Chr8g0381461 or NoduleI_MtrunA17Chr8g0381411 | -
NoduleIId_GALACTURIDYLYLTRANS-RXN_C: UDP-glucose—hexose-1-phosphate uridylyltransferase | NoduleIId_UDP-GLUCOSE + NoduleIId_GALACTOSE-1P -> NoduleIId_UDP-GALACTOSE + NoduleIId_GLC-1-P | C | - | NoduleIId_MtrunA17Chr6g0461511 or NoduleIId_MtrunA17Chr6g0461471 | -
NoduleIId_RXN-11501_C: RXN-11501 | NoduleIId_WATER + NoduleIId_CPD-170 -> NoduleIId_CPD-1099 + NoduleIId_ALPHA-D-GALACTOSE | C | - | NoduleIId_MtrunA17Chr3g0116641 or NoduleIId_MtrunA17Chr4g0058701 or NoduleIId_MtrunA17Chr1g0173521 or NoduleIId_MtrunA17Chr7g0257731 or NoduleIId_MtrunA17Chr7g0257741 or NoduleIId_MtrunA17Chr5g0447201 | -
NoduleIId_UTPHEXPURIDYLYLTRANS-RXN_C: UTP—hexose-1-phosphate uridylyltransferase | NoduleIId_PROTON + NoduleIId_UTP + NoduleIId_GALACTOSE-1P -> NoduleIId_UDP-GALACTOSE + NoduleIId_PPI | C | - | NoduleIId_MtrunA17Chr6g0461511 or NoduleIId_MtrunA17Chr6g0461471 or NoduleIId_MtrunA17Chr3g0109761 or NoduleIId_MtrunA17Chr3g0109771 | -
NoduleIId_RXN-11501_H: RXN-11501 | NoduleIId_WATER + NoduleIId_CPD-170 -> NoduleIId_CPD-1099 + NoduleIId_ALPHA-D-GALACTOSE | H | - | NoduleIId_MtrunA17Chr3g0116641 or NoduleIId_MtrunA17Chr4g0058701 or NoduleIId_MtrunA17Chr1g0173521 or NoduleIId_MtrunA17Chr7g0257731 or NoduleIId_MtrunA17Chr7g0257741 or NoduleIId_MtrunA17Chr5g0447201 | -
NoduleIId_RXN-11502_H: RXN-11502 | NoduleIId_WATER + NoduleIId_CPD-1099 -> NoduleIId_SUCROSE + NoduleIId_ALPHA-D-GALACTOSE | H | - | NoduleIId_MtrunA17Chr4g0058701 or NoduleIId_MtrunA17Chr1g0188751 or NoduleIId_MtrunA17Chr7g0257731 or NoduleIId_MtrunA17Chr7g0257741 or NoduleIId_MtrunA17Chr6g0485451 or NoduleIId_MtrunA17Chr1g0173521 or NoduleIId_MtrunA17Chr6g0449521 or NoduleIId_MtrunA17Chr6g0478231 or NoduleIId_MtrunA17Chr7g0245111 or NoduleIId_MtrunA17Chr1g0188761 or NoduleIId_MtrunA17Chr3g0116641 or NoduleIId_MtrunA17Chr8R0237870 or NoduleIId_MtrunA17Chr8R0237910 or NoduleIId_MtrunA17Chr8g0381451 or NoduleIId_MtrunA17Chr8g0381461 or NoduleIId_MtrunA17Chr8g0381411 | -
NoduleIIp_GALACTURIDYLYLTRANS-RXN_C: UDP-glucose—hexose-1-phosphate uridylyltransferase | NoduleIIp_UDP-GLUCOSE + NoduleIIp_GALACTOSE-1P -> NoduleIIp_UDP-GALACTOSE + NoduleIIp_GLC-1-P | C | - | NoduleIIp_MtrunA17Chr6g0461511 or NoduleIIp_MtrunA17Chr6g0461471 | -
NoduleIIp_RXN-11501_C: RXN-11501 | NoduleIIp_WATER + NoduleIIp_CPD-170 -> NoduleIIp_CPD-1099 + NoduleIIp_ALPHA-D-GALACTOSE | C | - | NoduleIIp_MtrunA17Chr3g0116641 or NoduleIIp_MtrunA17Chr4g0058701 or NoduleIIp_MtrunA17Chr1g0173521 or NoduleIIp_MtrunA17Chr7g0257731 or NoduleIIp_MtrunA17Chr7g0257741 or NoduleIIp_MtrunA17Chr5g0447201 | -
NoduleIIp_UTPHEXPURIDYLYLTRANS-RXN_C: UTP—hexose-1-phosphate uridylyltransferase | NoduleIIp_PROTON + NoduleIIp_UTP + NoduleIIp_GALACTOSE-1P -> NoduleIIp_UDP-GALACTOSE + NoduleIIp_PPI | C | - | NoduleIIp_MtrunA17Chr6g0461511 or NoduleIIp_MtrunA17Chr6g0461471 or NoduleIIp_MtrunA17Chr3g0109761 or NoduleIIp_MtrunA17Chr3g0109771 | -
NoduleIIp_RXN-11501_H: RXN-11501 | NoduleIIp_WATER + NoduleIIp_CPD-170 -> NoduleIIp_CPD-1099 + NoduleIIp_ALPHA-D-GALACTOSE | H | - | NoduleIIp_MtrunA17Chr3g0116641 or NoduleIIp_MtrunA17Chr4g0058701 or NoduleIIp_MtrunA17Chr1g0173521 or NoduleIIp_MtrunA17Chr7g0257731 or NoduleIIp_MtrunA17Chr7g0257741 or NoduleIIp_MtrunA17Chr5g0447201 | -
NoduleIIp_RXN-11502_H: RXN-11502 | NoduleIIp_WATER + NoduleIIp_CPD-1099 -> NoduleIIp_SUCROSE + NoduleIIp_ALPHA-D-GALACTOSE | H | - | NoduleIIp_MtrunA17Chr4g0058701 or NoduleIIp_MtrunA17Chr1g0188751 or NoduleIIp_MtrunA17Chr7g0257731 or NoduleIIp_MtrunA17Chr7g0257741 or NoduleIIp_MtrunA17Chr6g0485451 or NoduleIIp_MtrunA17Chr1g0173521 or NoduleIIp_MtrunA17Chr6g0449521 or NoduleIIp_MtrunA17Chr6g0478231 or NoduleIIp_MtrunA17Chr7g0245111 or NoduleIIp_MtrunA17Chr1g0188761 or NoduleIIp_MtrunA17Chr3g0116641 or NoduleIIp_MtrunA17Chr8R0237870 or NoduleIIp_MtrunA17Chr8R0237910 or NoduleIIp_MtrunA17Chr8g0381451 or NoduleIIp_MtrunA17Chr8g0381461 or NoduleIIp_MtrunA17Chr8g0381411 | -
NoduleIZ_GALACTURIDYLYLTRANS-RXN_C: UDP-glucose—hexose-1-phosphate uridylyltransferase | NoduleIZ_UDP-GLUCOSE + NoduleIZ_GALACTOSE-1P -> NoduleIZ_UDP-GALACTOSE + NoduleIZ_GLC-1-P | C | - | NoduleIZ_MtrunA17Chr6g0461511 or NoduleIZ_MtrunA17Chr6g0461471 | -
NoduleIZ_RXN-11501_C: RXN-11501 | NoduleIZ_WATER + NoduleIZ_CPD-170 -> NoduleIZ_CPD-1099 + NoduleIZ_ALPHA-D-GALACTOSE | C | - | NoduleIZ_MtrunA17Chr3g0116641 or NoduleIZ_MtrunA17Chr4g0058701 or NoduleIZ_MtrunA17Chr1g0173521 or NoduleIZ_MtrunA17Chr7g0257731 or NoduleIZ_MtrunA17Chr7g0257741 or NoduleIZ_MtrunA17Chr5g0447201 | -
NoduleIZ_UTPHEXPURIDYLYLTRANS-RXN_C: UTP—hexose-1-phosphate uridylyltransferase | NoduleIZ_PROTON + NoduleIZ_UTP + NoduleIZ_GALACTOSE-1P -> NoduleIZ_UDP-GALACTOSE + NoduleIZ_PPI | C | - | NoduleIZ_MtrunA17Chr6g0461511 or NoduleIZ_MtrunA17Chr6g0461471 or NoduleIZ_MtrunA17Chr3g0109761 or NoduleIZ_MtrunA17Chr3g0109771 | -
NoduleIZ_RXN-11501_H: RXN-11501 | NoduleIZ_WATER + NoduleIZ_CPD-170 -> NoduleIZ_CPD-1099 + NoduleIZ_ALPHA-D-GALACTOSE | H | - | NoduleIZ_MtrunA17Chr3g0116641 or NoduleIZ_MtrunA17Chr4g0058701 or NoduleIZ_MtrunA17Chr1g0173521 or NoduleIZ_MtrunA17Chr7g0257731 or NoduleIZ_MtrunA17Chr7g0257741 or NoduleIZ_MtrunA17Chr5g0447201 | -
NoduleIZ_RXN-11502_H: RXN-11502 | NoduleIZ_WATER + NoduleIZ_CPD-1099 -> NoduleIZ_SUCROSE + NoduleIZ_ALPHA-D-GALACTOSE | H | - | NoduleIZ_MtrunA17Chr4g0058701 or NoduleIZ_MtrunA17Chr1g0188751 or NoduleIZ_MtrunA17Chr7g0257731 or NoduleIZ_MtrunA17Chr7g0257741 or NoduleIZ_MtrunA17Chr6g0485451 or NoduleIZ_MtrunA17Chr1g0173521 or NoduleIZ_MtrunA17Chr6g0449521 or NoduleIZ_MtrunA17Chr6g0478231 or NoduleIZ_MtrunA17Chr7g0245111 or NoduleIZ_MtrunA17Chr1g0188761 or NoduleIZ_MtrunA17Chr3g0116641 or NoduleIZ_MtrunA17Chr8R0237870 or NoduleIZ_MtrunA17Chr8R0237910 or NoduleIZ_MtrunA17Chr8g0381451 or NoduleIZ_MtrunA17Chr8g0381461 or NoduleIZ_MtrunA17Chr8g0381411 | -
NoduleIII_GALACTURIDYLYLTRANS-RXN_C: UDP-glucose—hexose-1-phosphate uridylyltransferase | NoduleIII_UDP-GLUCOSE + NoduleIII_GALACTOSE-1P -> NoduleIII_UDP-GALACTOSE + NoduleIII_GLC-1-P | C | - | NoduleIII_MtrunA17Chr6g0461511 or NoduleIII_MtrunA17Chr6g0461471 | -
NoduleIII_RXN-11501_C: RXN-11501 | NoduleIII_WATER + NoduleIII_CPD-170 -> NoduleIII_CPD-1099 + NoduleIII_ALPHA-D-GALACTOSE | C | - | NoduleIII_MtrunA17Chr3g0116641 or NoduleIII_MtrunA17Chr4g0058701 or NoduleIII_MtrunA17Chr1g0173521 or NoduleIII_MtrunA17Chr7g0257731 or NoduleIII_MtrunA17Chr7g0257741 or NoduleIII_MtrunA17Chr5g0447201 | -
NoduleIII_UTPHEXPURIDYLYLTRANS-RXN_C: UTP—hexose-1-phosphate uridylyltransferase | NoduleIII_PROTON + NoduleIII_UTP + NoduleIII_GALACTOSE-1P -> NoduleIII_UDP-GALACTOSE + NoduleIII_PPI | C | - | NoduleIII_MtrunA17Chr6g0461511 or NoduleIII_MtrunA17Chr6g0461471 or NoduleIII_MtrunA17Chr3g0109761 or NoduleIII_MtrunA17Chr3g0109771 | -
NoduleIII_RXN-11501_H: RXN-11501 | NoduleIII_WATER + NoduleIII_CPD-170 -> NoduleIII_CPD-1099 + NoduleIII_ALPHA-D-GALACTOSE | H | - | NoduleIII_MtrunA17Chr3g0116641 or NoduleIII_MtrunA17Chr4g0058701 or NoduleIII_MtrunA17Chr1g0173521 or NoduleIII_MtrunA17Chr7g0257731 or NoduleIII_MtrunA17Chr7g0257741 or NoduleIII_MtrunA17Chr5g0447201 | -
NoduleIII_RXN-11502_H: RXN-11502 | NoduleIII_WATER + NoduleIII_CPD-1099 -> NoduleIII_SUCROSE + NoduleIII_ALPHA-D-GALACTOSE | H | - | NoduleIII_MtrunA17Chr4g0058701 or NoduleIII_MtrunA17Chr1g0188751 or NoduleIII_MtrunA17Chr7g0257731 or NoduleIII_MtrunA17Chr7g0257741 or NoduleIII_MtrunA17Chr6g0485451 or NoduleIII_MtrunA17Chr1g0173521 or NoduleIII_MtrunA17Chr6g0449521 or NoduleIII_MtrunA17Chr6g0478231 or NoduleIII_MtrunA17Chr7g0245111 or NoduleIII_MtrunA17Chr1g0188761 or NoduleIII_MtrunA17Chr3g0116641 or NoduleIII_MtrunA17Chr8R0237870 or NoduleIII_MtrunA17Chr8R0237910 or NoduleIII_MtrunA17Chr8g0381451 or NoduleIII_MtrunA17Chr8g0381461 or NoduleIII_MtrunA17Chr8g0381411 | -